Glutathione metabolism in Chlorobium chlorochromatii (strain CaD3)
Subsystem of Path2Models BMID000000141417, a genome-scale metabolic model of Chlorobium chlorochromatii (strain CaD3). It holds 5 reactions and 6 genes.
The model assigns no subsystems; reactions are grouped by the KEGG pathway of their KEGG reaction, so a group may be only a fragment of its pathway. Arrows are two-way because the pipeline did not curate directions.

1. 6-phospho-D-gluconate:NADP+ 2-oxidoreductase (decarboxylating) (MNXR2793_i), EC 1.1.1.-, 1.1.1.44
   CO(2) + D-ribulose 5-phosphate(2-) + NADPH ⇌ 6-phosphonatooxy-D-gluconate + NADP(+)  (intracellular)
   Genes: Cag_1669 or MetaCyc_GHBW_1685_MONOMER
   KEGG R01528

2. D-glucose-6-phosphate:NADP+ 1-oxidoreductase (MNXR2456_i), EC 1.1.1.49
   H(+) + 6-O-phosphono-D-glucono-1,5-lactone + NADPH ⇌ NADP(+) + beta-D-glucose 6-phosphate(2-)  (intracellular)
   Genes: Cag_1668 or MetaCyc_GHBW_1684_MONOMER
   KEGG R00835, R02736

3. Isocitrate:NADP+ oxidoreductase (decarboxylating) (MNXR31729_i), EC 1.1.1.42
   CO(2) + 2-oxoglutarate + NADPH ⇌ NADP(+) + isocitrate(3-)  (intracellular)
   Genes: Cag_1410
   KEGG R00267

4. L-cysteinylglycine dipeptidase (MNXR718_i), EC 3.4.11.1, 3.4.11.2, 3.4.11.23, 3.4.13.-, 3.4.13.18, 3.4.13.3
   H2O + L-cysteinylglycine ⇌ glycine + L-cysteine zwitterion  (intracellular)
   Genes: Cag_0823
   KEGG R00899

5. R04951 (MNXR15854_i), EC 3.4.11.1, 3.4.11.2, 3.4.11.23, 3.4.13.-
   H2O + R-S-Cysteinylglycine ⇌ S-alkyl-L-cysteine + glycine  (intracellular)
   Genes: Cag_0823
   KEGG R04951

Genes: Cag_1669, MetaCyc_GHBW_1685_MONOMER, Cag_1668, MetaCyc_GHBW_1684_MONOMER, Cag_1410, Cag_0823